1574262.0 (lanl/friendlyNets): Methane metabolism
Organism: Sutterella sp. KLE1602
3 reactions and 2 genes.
The model file names no subsystems; reactions are grouped by the subsystem or pathway that their identifiers have in BiGG, VMH, KEGG or MetaCyc, so a group may be only a fragment of its pathway.

1. D-Fructose-1,6-bisphosphate 1-phosphohydrolase, EC 3.1.3.11
   D-fructose-1,6-bisphosphate + H2O → D-fructose-6-phosphate + Phosphate  (cytosol)
   Genes: WP_062331834.1

2. D-fructose-1,6-bisphosphate D-glyceraldehyde-3-phosphate-lyase (glycerone-phosphate-forming), EC 4.1.2.13
   D-fructose-1,6-bisphosphate ⇌ Glycerone-phosphate + Glyceraldehyde3-phosphate  (cytosol)
   Genes: WP_005437271.1

3. S-(hydroxymethyl)glutathione synthase, EC 4.4.1.22
   Formaldehyde + GSH ⇌ S-(Hydroxymethyl)glutathione  (cytosol)